superpathway of scopolin and esculin biosynthesis in an organism or community that the file does not name
Subsystem of Soybean_GSMM (LucianaMartins26/DielModels), a genome-scale metabolic model of an organism or community that the file does not name. It holds 4 reactions and 7 genes.
The model file names no subsystems; reactions are grouped by the subsystem or pathway that their identifiers have in BiGG, VMH, KEGG or MetaCyc, so a group may be only a fragment of its pathway.

- 2-oxoglutarate + ferulate + oxygen -> CO2 + (E)-6'-hydroxyferulate + succinate in the cytosol. RXN-14071_c, no gene assigned.
- (E)-6'-hydroxyferulate -> (Z)-6'-hydroxyferulate in the cytosol. RXN-14070_c, no gene assigned.
- (E)-2,4-dihydroxycinnamate <-> (Z)-2,4-dihydroxycinnamate in the cytosol. RXN-14166_c, no gene assigned.
- UDP-α-D-glucose + scopoletin -> H+ + scopolin + UDP in the cytosol. UDPglucose:scopoletin O-beta-D-glucosyltransferase, encoded by GN7V-42717 or GN7V-55129 or GN7V-46804 or GN7V-42579 or GN7V-53610 or GN7V-41356 or GN7V-58566.

Genes: GN7V-42717, GN7V-55129, GN7V-46804, GN7V-42579, GN7V-53610, GN7V-41356, GN7V-58566